Pathway: D-Amino acid metabolism - Rhizobium sp. WYJ-E13
KEGG pathway rhiw00470
Organism: Rhizobium sp. WYJ-E13 (Prokaryotes > Bacteria > Alphaproteobacteria > Rhizobium)
The steps and any description are KEGG's general ones. This genome's genes are matched to them by orthology.
Class: Metabolism > Metabolism of other amino acids

Hydroxyproline degradation, trans-4-hydroxy-L-proline => 2-oxoglutarate (module M00948, partly present):
(1) Hydroxyproline <=> cis-4-Hydroxy-D-proline. Reaction R03296. No gene is listed for this step.
(2) cis-4-Hydroxy-D-proline => 1-Pyrroline-4-hydroxy-2-carboxylate. Reaction R11428. No gene is listed for this step.
(3) 1-Pyrroline-4-hydroxy-2-carboxylate => 2,5-Dioxopentanoate. 1-Pyrroline-4-hydroxy-2-carboxylate + H2O <=> 2,5-Dioxopentanoate + Ammonia (R02280, EC 3.5.4.22). Catalysed by 1-pyrroline-4-hydroxy-2-carboxylate deaminase: KQ933_30090.
(4) 2,5-Dioxopentanoate => 2-Oxoglutarate. 2,5-Dioxopentanoate + NADP+ + H2O <=> 2-Oxoglutarate + NADPH + H+ (R00264, EC 1.2.1.26). Catalysed by 2,5-dioxopentanoate dehydrogenase: KQ933_24190, KQ933_27220.

Further reactions:
D-Ornithine <=> 5-Amino-2-oxopentanoic acid. D-Ornithine + 2-Oxo acid <=> 5-Amino-2-oxopentanoic acid + D-Amino acid (R02459, EC 2.6.1.21). Catalysed by D-alanine transaminase: KQ933_06875.
D-Arginine <=> 5-Guanidino-2-oxopentanoate. D-Arginine + 2-Oxo acid <=> 5-Guanidino-2-oxopentanoate + D-Amino acid (R02924, EC 2.6.1.21). Catalysed by D-alanine transaminase: KQ933_06875.
L-Alanine <=> D-Alanine (R00401, EC 5.1.1.1). Catalysed by alanine racemase: alr (KQ933_04445).
D-Alanine <=> Pyruvate. D-Alanine + 2-Oxoglutarate <=> Pyruvate + D-Glutamate (R01148, EC 2.6.1.21). Catalysed by D-alanine transaminase: KQ933_06875.
D-Alanine => D-Alanyl-D-alanine. ATP + 2 D-Alanine <=> ADP + Orthophosphate + D-Alanyl-D-alanine (R01150, EC 6.3.2.4). Catalysed by D-alanine-D-alanine ligase: KQ933_09645, KQ933_12640.
D-Alanine <=> Pyruvate. D-Amino acid + Pyruvate <=> 2-Oxo acid + D-Alanine (R01344, EC 2.6.1.21). Catalysed by D-alanine transaminase: KQ933_06875.
L-Aspartate <=> D-Aspartate (R00491, EC 5.1.1.13). Catalysed by aspartate racemase: KQ933_12180.
D-Glutamine => D-Glutamate. D-Glutamine + H2O <=> D-Glutamate + Ammonia (R01579, EC 3.5.1.2). Catalysed by glutaminase: KQ933_08040; phosphoribosylformylglycinamidine synthase subunit PurQ / glutaminase: purQ (KQ933_07925).
D-Glutamate => UDP-N-acetylmuramoyl-L-alanyl-D-glutamate. ATP + UDP-N-acetylmuramoyl-L-alanine + D-Glutamate <=> ADP + Orthophosphate + UDP-N-acetylmuramoyl-L-alanyl-D-glutamate (R02783, EC 6.3.2.9). Catalysed by UDP-N-acetylmuramoylalanine--D-glutamate ligase: murD (KQ933_12680).
N-Acetyl-D-glutamate <=> N-Acetyl-L-glutamate (R13097, EC 5.1.1.25). Catalysed by L-Ala-D/L-Glu epimerase / N-acetyl-D-glutamate racemase: KQ933_08250.
L-Glutamate <=> D-Glutamate (R00260, EC 5.1.1.3). Catalysed by glutamate racemase: murI (KQ933_08060).
D-Phenylalanine <=> Phenylpyruvate. D-Phenylalanine + 2-Oxoglutarate <=> Phenylpyruvate + D-Glutamate (R01582, EC 2.6.1.21). Catalysed by D-alanine transaminase: KQ933_06875.
D-Cysteine => Pyruvate. D-Cysteine + H2O <=> Hydrogen sulfide + Ammonia + Pyruvate (R01874, EC 4.4.1.15). Catalysed by D-cysteine desulfhydrase: KQ933_27230, KQ933_30050.
LL-2,6-Diaminoheptanedioate <=> meso-2,6-Diaminoheptanedioate (R02735, EC 5.1.1.7). Catalysed by diaminopimelate epimerase: dapF (KQ933_18600).
meso-2,6-Diaminoheptanedioate => L-Lysine. meso-2,6-Diaminoheptanedioate <=> L-Lysine + CO2 (R00451, EC 4.1.1.20). Catalysed by diaminopimelate decarboxylase: lysA (KQ933_17840).
D-Lysine => 6-Amino-2-oxohexanoate. D-Lysine + 2-Oxo acid <=> 6-Amino-2-oxohexanoate + D-Amino acid (R02851, EC 2.6.1.21). Catalysed by D-alanine transaminase: KQ933_06875.
